Cardiolipin Biosynthesis CL(22:6(4Z,7Z,10Z,13Z,16Z,19Z)/18:0/22:6(4Z,7Z,10Z,13Z,16Z,19Z)/18:4(6Z,9Z,12Z,15Z)) (SMP0239415)

Organism: Homo sapiens
Category: Metabolite Pathway / Metabolic

Summary:
Cardiolipin (CL) is an important component of the inner mitochondrial membrane where it constitutes about 20% of the total lipid composition. It is essential for the optimal function of numerous enzymes that are involved in mitochondrial energy metabolism (Wikipedia). Cardiolipin biosynthesis occurs mainly in the mitochondria, but there also exists an alternative synthesis route for CDP-diacylglycerol that takes place in the endoplasmic reticulum. This second route may supplement this pathway. All membrane-localized enzymes are coloured dark green in the image. First, dihydroxyacetone phosphate (or glycerone phosphate) from glycolysis is used by the cytosolic enzyme glycerol-3-phosphate dehydrogenase [NAD(+)] to synthesize sn-glycerol 3-phosphate. Second, the mitochondrial outer membrane enzyme glycerol-3-phosphate acyltransferase esterifies an acyl-group to the sn-1 position of sn-glycerol 3-phosphate to form 1-acyl-sn-glycerol 3-phosphate (lysophosphatidic acid or LPA). Third, the enzyme 1-acyl-sn-glycerol-3-phosphate acyltransferase converts LPA into phosphatidic acid (PA or 1,2-diacyl-sn-glycerol 3-phosphate) by esterifying an acyl-group to the sn-2 position of the glycerol backbone. PA is then transferred to the inner mitochondrial membrane to continue cardiolipin synthesis. Fourth, magnesium-dependent phosphatidate cytidylyltransferase catalyzes the conversion of PA into CDP-diacylglycerol. Fifth, CDP-diacylglycerol--glycerol-3-phosphate 3-phosphatidyltransferase synthesizes phosphatidylglycerophosphate (PGP). Sixth, phosphatidylglycerophosphatase and protein-tyrosine phosphatase dephosphorylates PGP to form phosphatidylglycerol (PG). Last, cardiolipin synthase catalyzes the synthesis of cardiolipin by transferring a phosphatidyl group from a second CDP-diacylglycerol to PG. It requires a divalent metal cation cofactor.

Reactions among these elements:
1. Dihydroxyacetone phosphate + NADH => Glycerol 3-phosphate + NAD; enzyme: Glycerol-3-phosphate dehydrogenase [NAD(+)], cytoplasmic (GPD1)
2. Docosahexaenoyl-CoA + Glycerol 3-phosphate => Coenzyme A + LysoPA(22:6(4Z,7Z,10Z,13Z,16Z,19Z)/0:0); enzyme: Glycerol-3-phosphate acyltransferase (GPAM)
3. LysoPA(22:6(4Z,7Z,10Z,13Z,16Z,19Z)/0:0) + Stearoyl-CoA => PA(22:6(4Z,7Z,10Z,13Z,16Z,19Z)/18:0) + Coenzyme A; enzyme: 1-Acyl-sn-glycerol-3-phosphate acyltransferase epsilon (AGPAT5)
4. Cytidine triphosphate + PA(22:6(4Z,7Z,10Z,13Z,16Z,19Z)/18:0) => Pyrophosphate + CDP-DG(22:6(4Z,7Z,10Z,13Z,16Z,19Z)/18:0); enzyme: Phosphatidate cytidylyltransferase 2 (CDS2)
5. CDP-DG(22:6(4Z,7Z,10Z,13Z,16Z,19Z)/18:0) + Glycerol 3-phosphate => PGP(22:6(4Z,7Z,10Z,13Z,16Z,19Z)/18:0) + Cytidine monophosphate; enzyme: CDP-diacylglycerol--glycerol-3-phosphate 3-phosphatidyltransferase, mitochondrial (PGS1)

Proteins:
Glycerol-3-phosphate dehydrogenase [NAD(+)], cytoplasmic (GPD1, P21695); 1-Acyl-sn-glycerol-3-phosphate acyltransferase epsilon (AGPAT5, Q9NUQ2); Phosphatidate cytidylyltransferase 2 (CDS2, O95674); CDP-diacylglycerol--glycerol-3-phosphate 3-phosphatidyltransferase, mitochondrial (PGS1, Q32NB8); Phosphatidylglycerophosphatase and protein-tyrosine phosphatase 1 (PTPMT1, Q8WUK0); Cardiolipin synthase (CRLS1, Q9UJA2); Glycerol-3-phosphate acyltransferase

Genes in the diagram:
GPAM

Metabolites:
CDP-DG(22:6(4Z,7Z,10Z,13Z,16Z,19Z)/18:0); Coenzyme A; Cytidine monophosphate; Cytidine triphosphate; Dihydroxyacetone phosphate; Docosahexaenoyl-CoA; Glycerol 3-phosphate; Hydrogen Ion; LysoPA(22:6(4Z,7Z,10Z,13Z,16Z,19Z)/0:0); NAD; NADH; PA(22:6(4Z,7Z,10Z,13Z,16Z,19Z)/18:0); PG(16:0/16:0); PGP(22:6(4Z,7Z,10Z,13Z,16Z,19Z)/18:0); Phosphate; Pyrophosphate; Stearoyl-CoA; Water

References:
PMID 16678169, PMID 21173190, PMID 22409430, PMID 18238778, PMID 24549054, PMID 7772607, PMID 14702039, PMID 17974005